One subsystem of 1206733.4 (emmamglass/ProbioticsAndWomensHealth), a genome-scale metabolic model of Nocardia niigatensis NBRC 100131: 11 reactions and 72 genes.
The model file names no subsystems; reactions are grouped by the subsystem or pathway that their identifiers have in BiGG, VMH, KEGG or MetaCyc, so a group may be only a fragment of its pathway.
Gene identifiers with a prefix, such as nsr:NS506_01281, appear to be sequence matches in KEGG and can belong to other species.

reaction | equation | compartment | EC | gene rule | PMID
Acetyl-Coa C-Acyltransferase, Putative / 3-Ketoacyl-Coa Thiolase, Putative | 2 Acetyl-CoA <=> Acetoacetyl-CoA + CoA | cytosol | 2.3.1.9 | nsr:NS506_01281 or dalk:DSCA_47930 or nod:FOH10_12970 or nno:NONO_c37230 or nsr:NS506_00918 or nsr:NS506_01302 or reh:H16_A2148 or sjp:SJA_C1-02090 or nsr:NS506_01299 | -
Long-Chain-3-Hydroxyacyl-Coa Dehydrogenase | NAD + (S)-3-Hydroxybutyryl-CoA <=> NADH + H+ + Acetoacetyl-CoA | cytosol | 1.1.1.211, 1.1.1.35 | nsr:NS506_00919 | -
primary_alcohol:NAD+ oxidoreductase | 1-Alcohol + NAD <=> RCHO + NADH + H+ | cytosol | 1.1.1.1, 1.1.1.71 | sai:Saci_2126 or hpel:HZS54_15060 or rav:AAT18_14195 or nfa:NFA_35620 or btk:BT9727_0165 or bxe:Bxe_C1266 or ret:RHE_CH00460 or trb:HB776_18375 or nfa:NFA_38820 | -
Aldehyde:NAD+ oxidoreductase | H2O + NAD + RCHO <=> Fatty acid + NADH + 2 H+ | cytosol | 1.2.1.3, 1.2.1.5 | nsl:BOX37_21990 or cgd:CR3_4330 or nsr:NS506_07308 or nsr:NS506_00422 | -
cis,cis-3,6-Dodecadienoyl-CoA delta3-cis-delta2-trans-isomerase | cis,cis-3,6-Dodecadienoyl-CoA <=> trans,cis-Lauro-2,6-dienoyl-CoA | cytosol | 5.3.3.8 | nsr:NS506_04756 or nsr:NS506_07335 | -
Butanoyl-CoA:oxygen 2-oxidoreductase | FAD + Butyryl-CoA <=> Crotonyl-CoA + FADH2 | cytosol | 1.3.3.6, 1.3.8.1, 1.3.99.- | nod:FOH10_16085 or ptb:DER53_04220 or rpa:RPA1710 or gps:C427_1949 or nsr:NS506_05360 or nsr:NS506_03846 or nfr:ERS450000_00671 or sgu:SGLAU_25535 or fre:Franean1_4497 or nbr:O3I_003930 or scya:EJ357_09645 or rha:RHA1_ro10306 or paut:Pdca_33090 or psee:FRP1_20730 or nsr:NS506_05310 or msao:MYCSP_16735 or rpa:RPA1709 or brs:S23_58980 or rpa:RPA4798 or nno:NONO_c48350 or rpe:RPE_3823 or reh:H16_B0752 or nsr:NS506_05264 or thep:DYI95_009300 or cdo:CDOO_09020 or nsr:NS506_01209 or ctc:CTC_01387 or bmb:BruAb1_1314 or rpx:Rpdx1_4212 or nsr:NS506_03296 or rpt:Rpal_1908 | -
Probable Enoyl-Coa Hydratase/Isomerase | Crotonyl-CoA + H2O <=> (S)-3-Hydroxybutyryl-CoA | cytosol | 4.2.1.-, 4.2.1.17, 4.2.1.55 | nsr:NS506_06680 or nsr:NS506_01275 or mcht:MCHIJ_42380 or nsr:NS506_02395 or nfa:NFA_33800 or nsr:NS506_00412 or aym:YM304_13650 or nsr:NS506_05844 or nsr:NS506_01290 or nsr:NS506_07232 or nsr:NS506_00351 or nsr:NS506_07648 or nsr:NS506_07230 or sro:Sros_0998 or dex:HWD60_13890 or dai:Desaci_0696 or nsr:NS506_00919 | -
(S)-3-Hydroxybutanoyl-CoA 3-epimerase | (S)-3-Hydroxybutyryl-CoA <=> (R)-3-Hydroxybutanoyl-CoA | cytosol | 5.1.2.3 | nsr:NS506_00919 | -
Lauroyl-CoA:(acceptor) 2,3-oxidoreductase | FADH2 + (2E)-Dodecenoyl-CoA => Lauroyl-CoA + FAD | cytosol | 1.3.3.6, 1.3.99.-, 1.3.99.13 | nod:FOH10_16085 or rpa:RPA1710 or nsr:NS506_05360 or nsr:NS506_03846 or nfr:ERS450000_00671 or sgu:SGLAU_25535 or fre:Franean1_4497 or nbr:O3I_003930 or rha:RHA1_ro10306 or paut:Pdca_33090 or psee:FRP1_20730 or nsr:NS506_05310 or msao:MYCSP_16735 or rpa:RPA1709 or brs:S23_58980 or rpa:RPA4798 or nno:NONO_c48350 or rpe:RPE_3823 or nsr:NS506_05264 or thep:DYI95_009300 or cdo:CDOO_09020 or nsr:NS506_01209 or rpx:Rpdx1_4212 or nsr:NS506_03296 or rpt:Rpal_1908 | -
Octanoyl-CoA:oxygen 2-oxidoreductase | FADH2 + (2E)-Octenoyl-CoA => Octanoyl-CoA + FAD | cytosol | 1.3.3.6, 1.3.99.-, 1.3.99.13 | nod:FOH10_16085 or rpa:RPA1710 or nsr:NS506_05360 or nsr:NS506_03846 or nfr:ERS450000_00671 or sgu:SGLAU_25535 or fre:Franean1_4497 or nbr:O3I_003930 or rha:RHA1_ro10306 or paut:Pdca_33090 or psee:FRP1_20730 or nsr:NS506_05310 or msao:MYCSP_16735 or rpa:RPA1709 or brs:S23_58980 or rpa:RPA4798 or nno:NONO_c48350 or rpe:RPE_3823 or nsr:NS506_05264 or thep:DYI95_009300 or cdo:CDOO_09020 or nsr:NS506_01209 or rpx:Rpdx1_4212 or nsr:NS506_03296 or rpt:Rpal_1908 | -
Decanoyl-CoA:(acceptor) 2,3-oxidoreductase | FADH2 + (2E)-Decenoyl-CoA => Decanoyl-CoA + FAD | cytosol | 1.3.3.6, 1.3.99.-, 1.3.99.13 | nod:FOH10_16085 or rpa:RPA1710 or nsr:NS506_05360 or nsr:NS506_03846 or nfr:ERS450000_00671 or sgu:SGLAU_25535 or fre:Franean1_4497 or nbr:O3I_003930 or rha:RHA1_ro10306 or paut:Pdca_33090 or psee:FRP1_20730 or nsr:NS506_05310 or msao:MYCSP_16735 or rpa:RPA1709 or brs:S23_58980 or rpa:RPA4798 or nno:NONO_c48350 or rpe:RPE_3823 or nsr:NS506_05264 or thep:DYI95_009300 or cdo:CDOO_09020 or nsr:NS506_01209 or rpx:Rpdx1_4212 or nsr:NS506_03296 or rpt:Rpal_1908 | -

Genes: nsr:NS506_01281, dalk:DSCA_47930, nod:FOH10_12970, nno:NONO_c37230, nsr:NS506_00918, nsr:NS506_01302, reh:H16_A2148, sjp:SJA_C1-02090, nsr:NS506_01299, sai:Saci_2126, hpel:HZS54_15060, rav:AAT18_14195, nfa:NFA_35620, btk:BT9727_0165, bxe:Bxe_C1266, ret:RHE_CH00460, trb:HB776_18375, nfa:NFA_38820, nsl:BOX37_21990, cgd:CR3_4330, nsr:NS506_07308, nsr:NS506_00422, nsr:NS506_06680, nsr:NS506_01275, mcht:MCHIJ_42380, nsr:NS506_02395, nfa:NFA_33800, nsr:NS506_00412, aym:YM304_13650, nsr:NS506_05844, nsr:NS506_01290, nsr:NS506_07232, nsr:NS506_00351, nsr:NS506_07648, nsr:NS506_07230, sro:Sros_0998, dex:HWD60_13890, dai:Desaci_0696, nsr:NS506_00919, nsr:NS506_04756, nsr:NS506_07335, nod:FOH10_16085, ptb:DER53_04220, rpa:RPA1710, gps:C427_1949, nsr:NS506_05360, nsr:NS506_03846, nfr:ERS450000_00671, sgu:SGLAU_25535, fre:Franean1_4497, nbr:O3I_003930, scya:EJ357_09645, rha:RHA1_ro10306, paut:Pdca_33090, psee:FRP1_20730, nsr:NS506_05310, msao:MYCSP_16735, rpa:RPA1709, brs:S23_58980, rpa:RPA4798, nno:NONO_c48350, rpe:RPE_3823, reh:H16_B0752, nsr:NS506_05264, thep:DYI95_009300, cdo:CDOO_09020, nsr:NS506_01209, ctc:CTC_01387, bmb:BruAb1_1314, rpx:Rpdx1_4212, nsr:NS506_03296, rpt:Rpal_1908

Subsystem: Fatty Acid Degradation